L-arginine degradation IX (arginine:pyruvate transaminase pathway) in an organism or community that the file does not name
Subsystem of GCA_036503815.1 (dienerlab/2026_strain_course), a genome-scale metabolic model of an organism or community that the file does not name. It holds 4 reactions and 11 genes.

1. 2-oxo-5-Guanidinopentanoate carboxy-lyase, EC 4.1.1.75
   H+ + 2-Oxo-5-guanidinopentanoate → CO2 + 4-Guanidinobutanal  (cytosol)
   Genes: AP027764_1_32 or AP027764_1_3743

2. 4-Guanidinobutanal:NAD+ 1-oxidoreductase, EC 1.2.1.54
   H2O + NAD + 4-Guanidinobutanal ⇌ 2 H+ + NADH + 4-Guanidinobutanoate  (cytosol)
   Genes: AP027764_1_1132 or AP027764_1_131 or AP027764_1_2130 or AP027764_1_2346 or AP027764_1_2454 or AP027764_1_2478 or AP027764_1_2542 or AP027764_1_3505

3. 4-Guanidinobutanoate amidinohydrolase, EC 3.5.3.7
   H2O + 4-Guanidinobutanoate → GABA + Urea  (cytosol)
   Genes: AP027764_1_829

4. Oxoarginine decarboxylase, EC 4.1.1.75
   H+ + 2-Oxoarginine → CO2 + 4-Guanidinobutanal  (cytosol)
   Genes: AP027764_1_32 or AP027764_1_3743

Genes: AP027764_1_829, AP027764_1_1132, AP027764_1_131, AP027764_1_2130, AP027764_1_2346, AP027764_1_2454, AP027764_1_2478, AP027764_1_2542, AP027764_1_3505, AP027764_1_32, AP027764_1_3743